S50_minglc_871_04-11-2021 (andreas-wagner-uzh/community-assembly-2022): Transport (part 2 of 3)
Organism: an organism or community that the file does not name
775 reactions.
The model file names no subsystems; reactions are grouped by the subsystem or pathway that their identifiers have in BiGG, VMH, KEGG or MetaCyc, so a group may be only a fragment of its pathway.

269. ijo1366_T_ECOLI_1744_FECRMtonex
   H+ [periplasm] + fecrm [extracellular space] => H+ [cytosol] + fecrm [periplasm]

270. ijo1366_T_ECOLI_1556_FECRMabcpp
   H2O [cytosol] + ATP [cytosol] + fecrm [periplasm] => ADP [cytosol] + Phosphate [cytosol] + H+ [cytosol] + fecrm [cytosol]

271. ijo1366_T_ECOLI_1505_ARBTNtpp
   H+ [periplasm] + Aerobactin minus Fe3 [cytosol] => H+ [cytosol] + arbtn [periplasm]

272. ijo1366_T_ECOLI_1506_ARBTNtex
   H+ [periplasm] + arbtn [periplasm] => H+ [cytosol] + arbtn [extracellular space]

273. ijo1366_T_ECOLI_1769_G3PEtex
   g3pe [extracellular space] <=> Glycerophosphoethanolamine [periplasm]

274. ijo1366_T_ECOLI_1560_G3PEabcpp
   H2O [cytosol] + ATP [cytosol] + Glycerophosphoethanolamine [periplasm] => ADP [cytosol] + Phosphate [cytosol] + H+ [cytosol] + g3pe [cytosol]

275. ijo1366_T_ECOLI_2012_PPTtex
   ppt [extracellular space] <=> ppt [periplasm]

276. ijo1366_T_ECOLI_2073_XYLUtex
   xylu-L [extracellular space] <=> xylu-L [periplasm]

277. ijo1366_T_ECOLI_1895_XYLUt2pp
   H+ [periplasm] + xylu-L [periplasm] => H+ [cytosol] + xylu-L [cytosol]

278. ijo1366_T_ECOLI_1754_FRUtex
   fru [extracellular space] <=> fru [periplasm]

279. ijo1366_T_ECOLI_1755_FRUptspp
   Phosphoenolpyruvate [cytosol] + fru [periplasm] => Pyruvate [cytosol] + f1p [cytosol]

280. ijo1366_T_ECOLI_1756_FRUpts2pp
   Phosphoenolpyruvate [cytosol] + fru [periplasm] => Pyruvate [cytosol] + D-fructose-6-phosphate [cytosol]

281. ijo1366_T_ECOLI_1721_FEENTERtpp
   H+ [periplasm] + Enterochelin [cytosol] => H+ [cytosol] + enter [periplasm]

282. ijo1366_T_ECOLI_1722_FEENTERtex
   H+ [periplasm] + enter [periplasm] => H+ [cytosol] + enter [extracellular space]

283. ijo1366_T_ECOLI_1621_PGP160abcpp
   H2O [cytosol] + ATP [cytosol] + Phosphatidylglycerophosphate (dihexadecanoyl, n-C16:0) [cytosol] => ADP [cytosol] + Phosphate [cytosol] + H+ [cytosol] + pgp160 [periplasm]

284. ijo1366_T_ECOLI_1897_H2tex
   h2 [extracellular space] <=> h2 [periplasm]

285. ijo1366_T_ECOLI_1898_H2tpp
   h2 [periplasm] <=> H2 [cytosol]

286. ijo1366_ECOLI_1421_HYD3pp_nottransport
   2 H+ [cytosol] + H2 [cytosol] + 2dmmq8 [cytosol] => 2-Demethylmenaquinol 8 [cytosol] + 2 H+ [periplasm]

287. ijo1366_ECOLI_1424_TMAOR2pp_nottransport
   2-Demethylmenaquinol 8 [cytosol] + H+ [periplasm] + tmao [periplasm] => H2O [periplasm] + tma [periplasm] + 2dmmq8 [cytosol]

288. ijo1366_ECOLI_1422_NADH18pp_nottransport
   NADH [cytosol] + 4 H+ [cytosol] + 2dmmq8 [cytosol] => 2-Demethylmenaquinol 8 [cytosol] + NAD [cytosol] + 3 H+ [periplasm]

289. ijo1366_ECOLI_1423_DMSOR2pp_nottransport
   2-Demethylmenaquinol 8 [cytosol] + DMSO [periplasm] => H2O [periplasm] + Methyl sulfide [periplasm] + 2dmmq8 [cytosol]

290. ijo1366_T_ECOLI_1986_NO3tex
   no3 [extracellular space] <=> Nitrate [periplasm]

291. ijo1366_T_ECOLI_2041_THYMtex
   thym [extracellular space] <=> thym [periplasm]

292. ijo1366_ECOLI_1580_LIPAabcpp_nottransport
   H2O [cytosol] + ATP [cytosol] + lipa [cytosol] => ADP [cytosol] + Phosphate [cytosol] + H+ [cytosol] + lipa [periplasm]

293. ECOLI_1932_LIPAtex_nottransport
   lipa [periplasm] => lipa [extracellular space]

294. Lipid A transport via ABC system (periplasm to extracellular)
   H2O [cytosol] + ATP [cytosol] + lipa [periplasm] => ADP [cytosol] + Phosphate [cytosol] + H+ [cytosol] + lipa [extracellular space]

295. ijo1366_T_ECOLI_1728_F6Ptex
   f6p [extracellular space] <=> f6p [periplasm]

296. ijo1366_T_ECOLI_1729_F6Pt6_2pp
   2 Phosphate [cytosol] + f6p [periplasm] => 2 Phosphate [periplasm] + D-fructose-6-phosphate [cytosol]

297. ijo1366_T_ECOLI_1609_PE180abcpp
   H2O [cytosol] + ATP [cytosol] + Phosphatidylethanolamine (dioctadecanoyl, n-C18:0) [cytosol] => ADP [cytosol] + Phosphate [cytosol] + H+ [cytosol] + pe180 [periplasm]

298. ijo1366_ECOLI_1474_ATPS4rpp_nottransport
   ADP [cytosol] + Phosphate [cytosol] + 4 H+ [periplasm] <=> H2O [cytosol] + ATP [cytosol] + 3 H+ [cytosol]

299. ijo1366_T_ECOLI_1914_ILEtex
   ile-L [extracellular space] <=> ile-L [periplasm]

300. ijo1366_T_ECOLI_1844_ILEt2rpp
   H+ [periplasm] + ile-L [periplasm] <=> H+ [cytosol] + L-Isoleucine [cytosol]

301. ijo1366_T_ECOLI_1574_ILEabcpp
   H2O [cytosol] + ATP [cytosol] + ile-L [periplasm] => ADP [cytosol] + Phosphate [cytosol] + H+ [cytosol] + L-Isoleucine [cytosol]

302. ijo1366_T_ECOLI_1954_MG2tex
   mg2 [extracellular space] <=> mg2 [periplasm]

303. ijo1366_T_ECOLI_1362_MG2t3_2pp
   2 H+ [cytosol] + mg2 [periplasm] <=> 2 H+ [periplasm] + Mg [cytosol]

304. ijo1366_T_ECOLI_1955_MG2tpp
   mg2 [periplasm] => Mg [cytosol]

305. ijo1366_T_ECOLI_1591_MG2uabcpp
   H2O [cytosol] + ATP [cytosol] + mg2 [periplasm] => ADP [cytosol] + Phosphate [cytosol] + H+ [cytosol] + Mg [cytosol]

306. ijo1366_T_ECOLI_1654_CGLYtex
   cgly [extracellular space] <=> cgly [periplasm]

307. ijo1366_T_ECOLI_1527_CGLYabcpp
   H2O [cytosol] + ATP [cytosol] + cgly [periplasm] => ADP [cytosol] + Phosphate [cytosol] + H+ [cytosol] + cgly [cytosol]

308. ijo1366_T_ECOLI_1916_INDOLEtex
   indole [extracellular space] <=> indole [periplasm]

309. ijo1366_T_ECOLI_1845_INDOLEt2rpp
   H+ [periplasm] + indole [periplasm] <=> H+ [cytosol] + indole [cytosol]

310. ijo1366_T_ECOLI_1837_INDOLEt2pp
   H+ [cytosol] + indole [cytosol] => H+ [periplasm] + indole [periplasm]

311. ijo1366_T_ECOLI_1469_ADNtex
   adn [extracellular space] <=> adn [periplasm]

312. ijo1366_T_ECOLI_1471_ADNt2rpp
   H+ [periplasm] + adn [periplasm] <=> H+ [cytosol] + adn [cytosol]

313. ijo1366_T_ECOLI_1470_ADNt2pp
   H+ [periplasm] + adn [periplasm] => H+ [cytosol] + adn [cytosol]

314. ijo1366_T_ECOLI_1384_12DGR160tipp
   12dgr160 [periplasm] => 1,2-Diacyl-sn-glycerol (dihexadecanoyl, n-C16:0) [cytosol]

315. ijo1366_T_ECOLI_1991_O2tpp
   O2 [periplasm] <=> O2 [cytosol]

316. ijo1366_T_ECOLI_1966_N2Otex
   n2o [extracellular space] <=> n2o [periplasm]

317. ijo1366_T_ECOLI_1967_N2Otpp
   n2o [periplasm] <=> n2o [cytosol]

318. ijo1366_T_ECOLI_1934_LYXtex
   lyx-L [extracellular space] <=> lyx-L [periplasm]

319. ijo1366_T_ECOLI_1857_LYXt2pp
   H+ [periplasm] + lyx-L [periplasm] => H+ [cytosol] + lyx-L [cytosol]

320. ijo1366_T_ECOLI_1435_HCINNMtex
   3hcinnm [extracellular space] <=> 3hcinnm [periplasm]

321. ijo1366_T_ECOLI_1436_HCINNMt2rpp
   3hcinnm [periplasm] + H+ [periplasm] <=> 3-hydroxycinnamic acid [cytosol] + H+ [cytosol]

322. ijo1366_T_ECOLI_1466_ACSERtex
   acser [extracellular space] <=> acser [periplasm]

323. ijo1366_T_ECOLI_1443_4HOXPACDtex
   4hoxpacd [extracellular space] <=> 4hoxpacd [periplasm]

324. ijo1366_T_ECOLI_1429_2AGPA141tipp
   2tdec7eg3p [periplasm] => 2-tetradec-7-enoyl-sn-glycerol 3-phosphate [cytosol]

325. ijo1366_T_ECOLI_1417_2AGPG181tipp
   2agpg181 [periplasm] => 2-Acyl-sn-glycero-3-phosphoglycerol (n-C18:1) [cytosol]

326. ijo1366_T_ECOLI_1660_CMPtex
   cmp [extracellular space] <=> cmp [periplasm]

327. ijo1366_T_ECOLI_2026_SO2tex
   so2 [extracellular space] <=> so2 [periplasm]

328. ijo1366_T_ECOLI_2027_SO2tpp
   so2 [periplasm] <=> so2 [cytosol]

329. ijo1366_T_ECOLI_2040_THRPtex
   thrp [extracellular space] <=> thrp [periplasm]

330. ijo1366_T_ECOLI_1759_FRUURtex
   fruur [extracellular space] <=> fruur [periplasm]

331. ijo1366_T_ECOLI_1760_FRUURt2rpp
   H+ [periplasm] + fruur [periplasm] <=> H+ [cytosol] + fruur [cytosol]

332. ijo1366_T_ECOLI_2053_TYRPtex
   tyrp [extracellular space] <=> tyrp [periplasm]

333. ijo1366_T_ECOLI_1599_PA141abcpp
   H2O [cytosol] + ATP [cytosol] + 1,2-ditetradec-7-enoyl-sn-glycerol 3-phosphate [cytosol] => ADP [cytosol] + Phosphate [cytosol] + H+ [cytosol] + pa141 [periplasm]

334. ijo1366_T_ECOLI_2035_TARTRtex
   tartr-L [extracellular space] <=> tartr-L [periplasm]

335. ijo1366_T_ECOLI_1577_K2L4Aabcpp
   H2O [cytosol] + ATP [cytosol] + kdo2lipid4 [cytosol] => ADP [cytosol] + Phosphate [cytosol] + H+ [cytosol] + kdo2lipid4 [periplasm]

336. T_ECOLI_1922_K2L4Atex
   kdo2lipid4 [periplasm] => kdo2-lipid iva [extracellular space]

337. KDO(2)-lipid IV A transport via ABC system (periplasm to extracellular)
   H2O [cytosol] + ATP [cytosol] + kdo2lipid4 [periplasm] => ADP [cytosol] + Phosphate [cytosol] + H+ [cytosol] + kdo2-lipid iva [extracellular space]

338. ijo1366_T_ECOLI_1705_DINStex
   din [extracellular space] <=> din [periplasm]

339. ijo1366_T_ECOLI_1706_DINSt2pp
   H+ [periplasm] + din [periplasm] => H+ [cytosol] + Deoxyinosine [cytosol]

340. ijo1366_T_ECOLI_1427_2AGPA181tipp
   2odec11eg3p [periplasm] => 2-octadec-11-enoyl-sn-glycerol 3-phosphate [cytosol]

341. ijo1366_T_ECOLI_1964_MSO3tex
   mso3 [extracellular space] <=> mso3 [periplasm]

342. ijo1366_T_ECOLI_1593_MSO3abcpp
   H2O [cytosol] + ATP [cytosol] + mso3 [periplasm] => ADP [cytosol] + Phosphate [cytosol] + H+ [cytosol] + mso3 [cytosol]

343. ijo1366_T_ECOLI_1430_2AGPA140tipp
   2tdecg3p [periplasm] => 2-tetradecanoyl-sn-glycerol 3-phosphate [cytosol]

344. ijo1366_T_ECOLI_1925_3PEPTtex
   LalaDgluMdap [extracellular space] <=> LalaDgluMdap [periplasm]

345. ijo1366_ECOLI_1926_3PEPTabcpp_nottransport
   H2O [cytosol] + ATP [cytosol] + LalaDgluMdap [periplasm] => ADP [cytosol] + Phosphate [cytosol] + H+ [cytosol] + L-alanine-D-glutamate-meso-2,6-diaminoheptanedioate [cytosol]

346. ijo1366_T_ECOLI_1781_GALCTNtex
   galctn-D [extracellular space] <=> galctn-D [periplasm]

347. ijo1366_T_ECOLI_1782_GALCTNt2pp
   H+ [periplasm] + galctn-D [periplasm] => H+ [cytosol] + galctn-D [cytosol]

348. ijo1366_T_ECOLI_1700_DGSNtex
   dgsn [extracellular space] <=> Deoxyguanosine [periplasm]

349. ijo1366_T_ECOLI_1701_DGSNt2pp
   H+ [periplasm] + Deoxyguanosine [periplasm] => H+ [cytosol] + Deoxyguanosine [cytosol]

350. ijo1366_T_ECOLI_1906_HDCEAtexi
   hdcea [extracellular space] => hdcea [periplasm]

351. ijo1366_ECOLI_1532_FACOAL161t2pp_nottransport
   ATP [cytosol] + CoA [cytosol] + H+ [periplasm] + hdcea [periplasm] => PPi [cytosol] + AMP [cytosol] + H+ [cytosol] + Hexadecenoyl-CoA (n-C16:1CoA) [cytosol]

352. ijo1366_T_ECOLI_1418_2AGPA120tipp
   2ddecg3p [periplasm] => 2-dodecanoyl-sn-glycerol 3-phosphate [cytosol]

353. ijo1366_T_ECOLI_1838_Htex
   h [extracellular space] <=> H+ [periplasm]

354. ijo1366_T_ECOLI_1416_2AGPG180tipp
   2agpg180 [periplasm] => 2-Acyl-sn-glycero-3-phosphoglycerol (n-C18:0) [cytosol]

355. ijo1366_T_ECOLI_1901_H2Otpp
   H2O [periplasm] <=> H2O [cytosol]

356. T_ECOLI_1374_MPTG
   2 uaagmda [cytosol] => 2 H+ [cytosol] + 2 C03543 [cytosol] + murein5p5p [periplasm]

357. ECOLI_1965_MPTG2_nottransport
   uaagmda [cytosol] + murein5p5p [periplasm] => H+ [cytosol] + C03543 [cytosol] + murein5p5p5p [periplasm]

358. Murein polymerizing transglycosylase 2 (three linked units)
   uaagmda [cytosol] + murein5p5p [periplasm] => H+ [cytosol] + udcpdp [cytosol] + murein5p5p5p [periplasm]

359. ijo1366_T_ECOLI_1802_GLCRtex
   glcr [extracellular space] <=> glcr [periplasm]

360. ijo1366_T_ECOLI_1803_GLCRt2rpp
   H+ [periplasm] + glcr [periplasm] <=> H+ [cytosol] + glcr [cytosol]

361. ijo1366_T_ECOLI_1472_ADOCBLtonex
   H+ [periplasm] + adocbl [extracellular space] => H+ [cytosol] + adocbl [periplasm]

362. ijo1366_T_ECOLI_1473_ADOCBLabcpp
   H2O [cytosol] + ATP [cytosol] + adocbl [periplasm] => ADP [cytosol] + Phosphate [cytosol] + H+ [cytosol] + adocbl [cytosol]

363. ijo1366_T_ECOLI_1385_12DGR161tipp
   12dgr161 [periplasm] => 1,2-Diacyl-sn-glycerol (dihexadec-9-enoyl, n-C16:1) [cytosol]

364. ECOLI_1719_ECA4COLIPAtex_nottransport
   eca4colipa [periplasm] => eca4colipa [extracellular space]

365. ijo1366_T_ECOLI_1610_PE181abcpp
   H2O [cytosol] + ATP [cytosol] + Phosphatidylethanolamine (dioctadec-11-enoyl, n-C18:1) [cytosol] => ADP [cytosol] + Phosphate [cytosol] + H+ [cytosol] + pe181 [periplasm]

366. ijo1366_T_ECOLI_2017_PTRCtex
   ptrc [extracellular space] <=> ptrc [periplasm]

367. ijo1366_T_ECOLI_1629_PTRCabcpp
   H2O [cytosol] + ATP [cytosol] + ptrc [periplasm] => ADP [cytosol] + Phosphate [cytosol] + H+ [cytosol] + Putrescine [cytosol]

368. ijo1366_T_ECOLI_1873_PTRCt2pp
   H+ [periplasm] + ptrc [periplasm] => H+ [cytosol] + Putrescine [cytosol]

369. ijo1366_T_ECOLI_1428_2AGPA180tipp
   2odecg3p [periplasm] => 2-octadecanoyl-sn-glycerol 3-phosphate [cytosol]

370. ijo1366_T_ECOLI_1618_PGP120abcpp
   H2O [cytosol] + ATP [cytosol] + Phosphatidylglycerophosphate (didodecanoyl, n-C12:0) [cytosol] => ADP [cytosol] + Phosphate [cytosol] + H+ [cytosol] + pgp120 [periplasm]

371. ijo1366_T_ECOLI_1439_3UMPtex
   3ump [extracellular space] <=> 3ump [periplasm]

372. ijo1366_T_ECOLI_1820_GLYCtpp
   glyc [cytosol] <=> glyc [periplasm]

373. ijo1366_T_ECOLI_1821_GLYCtex
   glyc [extracellular space] <=> glyc [periplasm]

374. ijo1366_T_ECOLI_1900_H2Otex
   h2o [extracellular space] <=> H2O [periplasm]

375. ijo1366_T_ECOLI_1382_12DGR140tipp
   12dgr140 [periplasm] => 1,2-Diacyl-sn-glycerol (ditetradecanoyl, n-C14:0) [cytosol]

376. ijo1366_T_ECOLI_1745_FEENTERtonex
   H+ [periplasm] + feenter [extracellular space] => H+ [cytosol] + feenter [periplasm]

377. ijo1366_T_ECOLI_1557_FEENTERabcpp
   H2O [cytosol] + ATP [cytosol] + feenter [periplasm] => ADP [cytosol] + Phosphate [cytosol] + H+ [cytosol] + feenter [cytosol]

378. T_ECOLI_1742_FECRMUtpp
   H+ [periplasm] + fecrm-un [cytosol] => H+ [cytosol] + fecrm-un [periplasm]

379. T_ECOLI_1743_FECRMUtex
   H+ [periplasm] + fecrm-un [periplasm] => H+ [cytosol] + fecrm-un [extracellular space]

380. Ferrichrome (minus Fe) secretion (to extracellular)
   H+ [periplasm] + fecrm-un [periplasm] => H+ [cytosol] + fecrm-un [extracellular space]

381. ijo1366_T_ECOLI_2066_URItex
   uri [extracellular space] <=> uri [periplasm]

382. ijo1366_T_ECOLI_1889_URIt2pp
   H+ [periplasm] + uri [periplasm] => H+ [cytosol] + uri [cytosol]

383. ijo1366_T_ECOLI_1890_URIt2rpp
   H+ [periplasm] + uri [periplasm] <=> H+ [cytosol] + uri [cytosol]

384. ijo1366_T_ECOLI_1407_2AGPE160tipp
   2agpe160 [periplasm] => 2-Acyl-sn-glycero-3-phosphoethanolamine (n-C16:0) [cytosol]

385. ijo1366_T_ECOLI_1675_CSNtex
   csn [extracellular space] <=> csn [periplasm]

386. ijo1366_T_ECOLI_1676_CSNt2pp
   H+ [periplasm] + csn [periplasm] => H+ [cytosol] + csn [cytosol]

387. ijo1366_T_ECOLI_1778_GAL1Ptex
   gal1p [extracellular space] <=> gal1p [periplasm]

388. ijo1366_T_ECOLI_1937_MALTtexi
   malt [extracellular space] => Maltose [periplasm]

389. ijo1366_T_ECOLI_1582_MALTabcpp
   H2O [cytosol] + ATP [cytosol] + Maltose [periplasm] => ADP [cytosol] + Phosphate [cytosol] + H+ [cytosol] + Maltose [cytosol]

390. ijo1366_T_ECOLI_1691_DADNtex
   dad-2 [extracellular space] <=> dad-2 [periplasm]

391. ijo1366_T_ECOLI_1692_DADNt2pp
   H+ [periplasm] + dad-2 [periplasm] => H+ [cytosol] + dad-2 [cytosol]

392. ijo1366_T_ECOLI_2025_SKMtex
   skm [extracellular space] <=> skm [periplasm]

393. ijo1366_T_ECOLI_1878_SKMt2pp
   H+ [periplasm] + skm [periplasm] => H+ [cytosol] + skm [cytosol]

394. ijo1366_T_ECOLI_1608_PE161abcpp
   H2O [cytosol] + ATP [cytosol] + Phosphatidylethanolamine (dihexadec-9enoyl, n-C16:1) [cytosol] => ADP [cytosol] + Phosphate [cytosol] + H+ [cytosol] + pe161 [periplasm]

395. ijo1366_T_ECOLI_1702_DHAtex
   dha [extracellular space] <=> dha [periplasm]

396. ijo1366_T_ECOLI_1703_DHAtpp
   dha [periplasm] <=> dha [cytosol]

397. ijo1366_T_ECOLI_1913_IDONtex
   idon-L [extracellular space] <=> idon-L [periplasm]

398. ijo1366_T_ECOLI_1843_IDONt2rpp
   H+ [periplasm] + idon-L [periplasm] <=> H+ [cytosol] + idon-L [cytosol]

399. ijo1366_T_ECOLI_1704_DIMPtex
   dimp [extracellular space] <=> dimp [periplasm]

400. ijo1366_T_ECOLI_1950_METDtex
   met-D [extracellular space] <=> met-D [periplasm]

401. ijo1366_T_ECOLI_1587_METDabcpp
   H2O [cytosol] + ATP [cytosol] + met-D [periplasm] => ADP [cytosol] + Phosphate [cytosol] + H+ [cytosol] + met-D [cytosol]

402. ijo1366_ECOLI_2060_ULA4Ntppi_nottransport
   Undecaprenyl phosphate-4-amino-4-deoxy-L-arabinose [cytosol] => uLa4n [periplasm]

403. ijo1366_T_ECOLI_2044_TMAOtex
   tmao [extracellular space] <=> tmao [periplasm]

404. ijo1366_T_ECOLI_1977_NH4tpp
   nh4 [periplasm] <=> NH3 [cytosol]

405. ijo1366_T_ECOLI_1511_ASCBtex
   ascb-L [extracellular space] <=> ascb-L [periplasm]

406. ijo1366_T_ECOLI_1512_ASCBptspp
   ascb-L [periplasm] + Phosphoenolpyruvate [cytosol] => Pyruvate [cytosol] + L-ascorbate-6-phosphate [cytosol]

407. ijo1366_T_ECOLI_1415_2AGPG161tipp
   2agpg161 [periplasm] => 2-Acyl-sn-glycero-3-phosphoglycerol (n-C16:1) [cytosol]

408. ijo1366_T_ECOLI_2029_SO4tex
   so4 [extracellular space] <=> so4 [periplasm]

409. ijo1366_T_ECOLI_1631_SULabcpp
   H2O [cytosol] + ATP [cytosol] + so4 [periplasm] => ADP [cytosol] + Phosphate [cytosol] + Sulfate [cytosol] + H+ [cytosol]

410. Sulfate transport in via proton symport (periplasm to cytoplasm)
   so4 [periplasm] + H+ [periplasm] => Sulfate [cytosol] + H+ [cytosol]

411. ijo1366_T_ECOLI_2056_UDPACGALtex
   udpacgal [extracellular space] <=> udpacgal [periplasm]

412. ijo1366_T_ECOLI_1994_OCDCEAtexi
   ocdcea [extracellular space] => ocdcea [periplasm]

413. ijo1366_ECOLI_1535_FACOAL181t2pp_nottransport
   ATP [cytosol] + CoA [cytosol] + H+ [periplasm] + ocdcea [periplasm] => PPi [cytosol] + AMP [cytosol] + H+ [cytosol] + Octadecenoyl-CoA (n-C18:1CoA) [cytosol]

414. ijo1366_T_ECOLI_1794_GDPtex
   gdp [extracellular space] <=> gdp [periplasm]

415. ijo1366_ECOLI_1540_COLIPAabcpp_nottransport
   H2O [cytosol] + ATP [cytosol] + Core oligosaccharide lipid A [cytosol] => ADP [cytosol] + Phosphate [cytosol] + H+ [cytosol] + colipa [periplasm]

416. ECOLI_1666_COLIPAtex_nottransport
   colipa [periplasm] => colipa [extracellular space]

417. Core oligosaccharide lipid A transport via ABC system (periplasm to extracellular)
   H2O [cytosol] + ATP [cytosol] + colipa [periplasm] => ADP [cytosol] + Phosphate [cytosol] + H+ [cytosol] + colipa [extracellular space]

418. ijo1366_T_ECOLI_1933_LYStex
   lys-L [extracellular space] <=> lys-L [periplasm]

419. ijo1366_T_ECOLI_1856_LYSt2pp
   lys-L [periplasm] + H+ [periplasm] => L-Lysine [cytosol] + H+ [cytosol]

420. ijo1366_T_ECOLI_1855_LYSt3pp
   L-Lysine [cytosol] + H+ [periplasm] => lys-L [periplasm] + H+ [cytosol]

421. ijo1366_T_ECOLI_1394_CADVtpp
   lys-L [periplasm] + H+ [periplasm] + 15dap [cytosol] => L-Lysine [cytosol] + H+ [cytosol] + 15dap [periplasm]

422. ijo1366_T_ECOLI_1395_DAPtex
   15dap [extracellular space] <=> 15dap [periplasm]

423. ijo1366_T_ECOLI_1581_LYSabcpp
   H2O [cytosol] + ATP [cytosol] + lys-L [periplasm] => ADP [cytosol] + Phosphate [cytosol] + L-Lysine [cytosol] + H+ [cytosol]

424. ijo1366_T_ECOLI_1397_23CCMPtex
   23ccmp [extracellular space] <=> 23ccmp [periplasm]

425. ijo1366_T_ECOLI_1708_DMSOtex
   dmso [extracellular space] <=> DMSO [periplasm]

426. ijo1366_T_ECOLI_1513_ASNtex
   asn-L [extracellular space] <=> asn-L [periplasm]

427. ijo1366_T_ECOLI_1514_ASNabcpp
   H2O [cytosol] + ATP [cytosol] + asn-L [periplasm] => ADP [cytosol] + Phosphate [cytosol] + H+ [cytosol] + L-Asparagine [cytosol]

428. ijo1366_T_ECOLI_1515_ASNt2rpp
   H+ [periplasm] + asn-L [periplasm] <=> H+ [cytosol] + L-Asparagine [cytosol]

429. ijo1366_T_ECOLI_1833_GTPtex
   gtp [extracellular space] <=> gtp [periplasm]

430. ijo1366_T_ECOLI_1710_DOPAtex
   dopa [extracellular space] <=> dopa [periplasm]

431. ijo1366_T_ECOLI_1796_GLCtex
   glc-D [extracellular space] <=> glc-D [periplasm]

432. ijo1366_T_ECOLI_1797_GLCt2pp
   glc-D [periplasm] + H+ [periplasm] => D-Glucose [cytosol] + H+ [cytosol]

433. ijo1366_T_ECOLI_1799_GLCptspp
   glc-D [periplasm] + Phosphoenolpyruvate [cytosol] => Pyruvate [cytosol] + D-glucose-6-phosphate [cytosol]

434. ijo1366_T_ECOLI_1565_GLCabcpp
   H2O [cytosol] + ATP [cytosol] + glc-D [periplasm] => ADP [cytosol] + Phosphate [cytosol] + D-Glucose [cytosol] + H+ [cytosol]

435. ijo1366_T_ECOLI_1396_23CAMPtex
   23camp [extracellular space] <=> 23camp [periplasm]

436. ijo1366_T_ECOLI_1822_GLYC2Ptex
   glyc2p [extracellular space] <=> glyc2p [periplasm]

437. Sn-Glycerol 2-phosphate transport via ABC system (periplasm)
   H2O [cytosol] + ATP [cytosol] + glyc2p [periplasm] => ADP [cytosol] + Phosphate [cytosol] + H+ [cytosol] + Glycerol 2-phosphate; C02979 [cytosol]

438. ijo1366_T_ECOLI_1434_3GMPtex
   3gmp [extracellular space] <=> 3gmp [periplasm]

439. ijo1366_T_ECOLI_1664_COBALT2tex
   cobalt2 [extracellular space] <=> cobalt2 [periplasm]

440. ijo1366_T_ECOLI_1665_COBALT2tpp
   cobalt2 [periplasm] => Co2+ [cytosol]

441. ijo1366_T_ECOLI_1539_COBALT2abcpp
   H2O [cytosol] + ATP [cytosol] + Co2+ [cytosol] => ADP [cytosol] + Phosphate [cytosol] + H+ [cytosol] + cobalt2 [periplasm]

442. ijo1366_T_ECOLI_1663_COBALT2t3pp
   H+ [periplasm] + Co2+ [cytosol] => H+ [cytosol] + cobalt2 [periplasm]

443. ijo1366_T_ECOLI_1381_12DGR120tipp
   12dgr120 [periplasm] => 1,2-Diacyl-sn-glycerol (didodecanoyl, n-C12:0) [cytosol]

444. ijo1366_T_ECOLI_1807_GLNtex
   gln-L [extracellular space] <=> gln-L [periplasm]

445. ijo1366_T_ECOLI_1566_GLNabcpp
   H2O [cytosol] + ATP [cytosol] + gln-L [periplasm] => ADP [cytosol] + Phosphate [cytosol] + L-Glutamine [cytosol] + H+ [cytosol]

446. ijo1366_T_ECOLI_1402_26DAHtex
   26dap-M [extracellular space] <=> 26dap-M [periplasm]

447. ijo1366_T_ECOLI_1403_DAPabcpp
   H2O [cytosol] + ATP [cytosol] + 26dap-M [periplasm] => ADP [cytosol] + Phosphate [cytosol] + H+ [cytosol] + 26dap-M [cytosol]

448. ijo1366_T_ECOLI_1619_PGP140abcpp
   H2O [cytosol] + ATP [cytosol] + Phosphatidylglycerophosphate (ditetradecanoyl, n-C14:0) [cytosol] => ADP [cytosol] + Phosphate [cytosol] + H+ [cytosol] + pgp140 [periplasm]

449. ijo1366_ECOLI_2062_ECAtpp_nottransport
   Undecaprenyl-diphospho N-acetylglucosamine-N-acetylmannosaminuronate-N-acetamido-4,6-dideoxy-D-galactose [cytosol] => unagamuf [periplasm]

450. ijo1366_T_ECOLI_2000_PEAMNtex
   peamn [extracellular space] <=> peamn [periplasm]

451. ijo1366_T_ECOLI_2019_R5Ptex
   r5p [extracellular space] <=> r5p [periplasm]

452. ijo1366_T_ECOLI_1921_Ktex
   k [extracellular space] <=> k [periplasm]

453. ijo1366_T_ECOLI_1849_Kt2pp
   H+ [periplasm] + k [periplasm] => H+ [cytosol] + K+ [cytosol]

454. ijo1366_T_ECOLI_1576_Kabcpp
   H2O [cytosol] + ATP [cytosol] + k [periplasm] => ADP [cytosol] + Phosphate [cytosol] + H+ [cytosol] + K+ [cytosol]

455. ijo1366_T_ECOLI_2061_UMPtex
   ump [extracellular space] <=> ump [periplasm]

456. ijo1366_T_ECOLI_1915_IMPtex
   imp [extracellular space] <=> imp [periplasm]

457. ijo1366_T_ECOLI_1962_MOBDtex
   mobd [extracellular space] <=> mobd [periplasm]

458. ijo1366_T_ECOLI_1592_MOBDabcpp
   H2O [cytosol] + ATP [cytosol] + mobd [periplasm] => ADP [cytosol] + Phosphate [cytosol] + H+ [cytosol] + Molybdate [cytosol]

459. ijo1366_T_ECOLI_1412_2AGPG140tipp
   2agpg140 [periplasm] => 2-Acyl-sn-glycero-3-phosphoglycerol (n-C14:0) [cytosol]

460. ijo1366_T_ECOLI_1951_METtex
   met-L [extracellular space] <=> met-L [periplasm]

461. ijo1366_T_ECOLI_1588_METabcpp
   H2O [cytosol] + ATP [cytosol] + met-L [periplasm] => ADP [cytosol] + Phosphate [cytosol] + L-Methionine [cytosol] + H+ [cytosol]

462. ijo1366_T_ECOLI_2063_URAtex
   ura [extracellular space] <=> ura [periplasm]

463. ijo1366_T_ECOLI_1888_URAt2rpp
   H+ [periplasm] + ura [periplasm] <=> H+ [cytosol] + ura [cytosol]

464. ijo1366_T_ECOLI_1887_URAt2pp
   H+ [periplasm] + ura [periplasm] => H+ [cytosol] + ura [cytosol]

465. ijo1366_T_ECOLI_1917_INSTtex
   inost [extracellular space] <=> inost [periplasm]

466. T_ECOLI_1659_CLtex
   Chloride [extracellular space] <=> C00115 [periplasm]

467. T_ECOLI_1358_CLt3_2pp
   H+ [cytosol] + 2 C00115 [periplasm] => H+ [periplasm] + 2 C00115 [cytosol]

468. ijo1366_T_ECOLI_1432_3AMPtex
   3amp [extracellular space] <=> 3amp [periplasm]

469. ijo1366_T_ECOLI_1902_H2O2tex
   h2o2 [extracellular space] <=> h2o2 [periplasm]

470. ijo1366_T_ECOLI_1388_12PPDRtex
   12ppd-R [extracellular space] <=> 12ppd-R [periplasm]

471. ijo1366_T_ECOLI_1389_12PPDRtpp
   12ppd-R [periplasm] <=> 12ppd-R [cytosol]

472. ijo1366_T_ECOLI_1613_PG141abcpp
   H2O [cytosol] + ATP [cytosol] + Phosphatidylglycerol (ditetradec-7-enoyl, n-C14:1) [cytosol] => ADP [cytosol] + Phosphate [cytosol] + H+ [cytosol] + pg141 [periplasm]

473. ijo1366_T_ECOLI_1770_G3PGtex
   g3pg [extracellular space] <=> g3pg [periplasm]

474. ijo1366_T_ECOLI_1561_G3PGabcpp
   H2O [cytosol] + ATP [cytosol] + g3pg [periplasm] => ADP [cytosol] + Phosphate [cytosol] + H+ [cytosol] + Glycerophosphoglycerol [cytosol]

475. T_ECOLI_1049_DM_HMFURN
   4-hydroxy-5-methyl-3(2H)-furanone [cytosol] => 4-hydroxy-5-methyl-3(2H)-furanone [extracellular space]

476. ijo1366_T_ECOLI_1602_PA180abcpp
   H2O [cytosol] + ATP [cytosol] + 1,2-dioctadecanoyl-sn-glycerol 3-phosphate [cytosol] => ADP [cytosol] + Phosphate [cytosol] + H+ [cytosol] + pa180 [periplasm]

477. ijo1366_T_ECOLI_1974_NACtex
   nac [extracellular space] <=> nac [periplasm]

478. ijo1366_T_ECOLI_1975_NACtpp
   nac [periplasm] => Niacin [cytosol]

479. ijo1366_T_ECOLI_2030_SPMDtex
   spmd [extracellular space] <=> spmd [periplasm]

480. ijo1366_T_ECOLI_1632_SPMDabcpp
   H2O [cytosol] + ATP [cytosol] + spmd [periplasm] => ADP [cytosol] + Phosphate [cytosol] + H+ [cytosol] + Spermidine [cytosol]

481. Spermidine transport out via proton antiport (periplasm)
   H+ [periplasm] + Spermidine [cytosol] => H+ [cytosol] + spmd [periplasm]

482. ijo1366_T_ECOLI_2051_TYMtex
   tym [extracellular space] <=> tym [periplasm]

483. ijo1366_T_ECOLI_1667_CPGNUtpp
   H+ [periplasm] + cpgn-un [cytosol] => H+ [cytosol] + cpgn-un [periplasm]

484. ijo1366_T_ECOLI_1668_CPGNUtex
   H+ [periplasm] + cpgn-un [periplasm] => H+ [cytosol] + cpgn-un [extracellular space]

485. ijo1366_T_ECOLI_1696_DCYTtex
   dcyt [extracellular space] <=> dcyt [periplasm]

486. ijo1366_T_ECOLI_1697_DCYTt2pp
   H+ [periplasm] + dcyt [periplasm] => H+ [cytosol] + Deoxycytidine [cytosol]

487. ijo1366_T_ECOLI_1383_12DGR141tipp
   12dgr141 [periplasm] => 1,2-Diacyl-sn-glycerol (ditetradec-7-enoyl, n-C14:1) [cytosol]

488. ijo1366_T_ECOLI_2011_PPPNtex
   pppn [extracellular space] <=> Phenylpropanoate [periplasm]

489. ijo1366_T_ECOLI_1870_PPPNt2rpp
   H+ [periplasm] + Phenylpropanoate [periplasm] <=> H+ [cytosol] + Phenylpropanoate [cytosol]

490. ijo1366_T_ECOLI_1791_GAMAN6Ptex
   gam6p [extracellular space] <=> gam6p [periplasm]

491. ijo1366_T_ECOLI_1792_GAM6Pt6_2pp
   2 Phosphate [cytosol] + gam6p [periplasm] => 2 Phosphate [periplasm] + gam6p [cytosol]

492. ijo1366_T_ECOLI_1646_CA2t3pp
   Ca2+ [cytosol] + H+ [periplasm] => ca2 [periplasm] + H+ [cytosol]

493. ijo1366_T_ECOLI_1738_FE3DHBZStonex
   H+ [periplasm] + fe3dhbzs [extracellular space] => H+ [cytosol] + fe3dhbzs [periplasm]

494. ijo1366_T_ECOLI_1554_FE3DHBZSabcpp
   H2O [cytosol] + ATP [cytosol] + fe3dhbzs [periplasm] => ADP [cytosol] + Phosphate [cytosol] + H+ [cytosol] + fe3dhbzs [cytosol]

495. ijo1366_T_ECOLI_1956_MINOHPtexi
   minohp [extracellular space] => minohp [periplasm]

496. ijo1366_T_ECOLI_2049_TTDCEAtexi
   ttdcea [extracellular space] => ttdcea [periplasm]

497. ijo1366_ECOLI_1538_FACOAL141t2pp_nottransport
   ATP [cytosol] + CoA [cytosol] + H+ [periplasm] + ttdcea [periplasm] => PPi [cytosol] + AMP [cytosol] + H+ [cytosol] + Tetradecenoyl-CoA (n-C14:1CoA) [cytosol]

498. ijo1366_T_ECOLI_2024_SERtex
   ser-L [extracellular space] <=> ser-L [periplasm]

499. ijo1366_T_ECOLI_1795_GLCtexi
   glc-D [extracellular space] => glc-D [periplasm]

500. ijo1366_T_ECOLI_2048_TTDCAtexi
   ttdca [extracellular space] => ttdca [periplasm]

501. ijo1366_ECOLI_1537_FACOAL140t2pp_nottransport
   ATP [cytosol] + CoA [cytosol] + H+ [periplasm] + ttdca [periplasm] => PPi [cytosol] + AMP [cytosol] + H+ [cytosol] + tdcoa [cytosol]

502. ijo1366_T_ECOLI_1695_DCMPtex
   dcmp [extracellular space] <=> dcmp [periplasm]

503. ijo1366_T_ECOLI_1624_PGP181abcpp
   H2O [cytosol] + ATP [cytosol] + Phosphatidylglycerophosphate (dioctadec-11-enoyl, n-C18:1) [cytosol] => ADP [cytosol] + Phosphate [cytosol] + H+ [cytosol] + pgp181 [periplasm]

504. ijo1366_T_ECOLI_1949_MELIBtex
   melib [extracellular space] <=> melib [periplasm]

505. ijo1366_T_ECOLI_1859_MELIBt2pp
   H+ [periplasm] + melib [periplasm] => H+ [cytosol] + melib [cytosol]

506. ijo1366_T_ECOLI_1858_MELIBt3ipp
   H+ [periplasm] + melib [cytosol] => H+ [cytosol] + melib [periplasm]

507. ijo1366_T_ECOLI_1607_PE160abcpp
   H2O [cytosol] + ATP [cytosol] + Phosphatidylethanolamine (dihexadecanoyl, n-C16:0) [cytosol] => ADP [cytosol] + Phosphate [cytosol] + H+ [cytosol] + pe160 [periplasm]

508. ijo1366_T_ECOLI_1905_HDCAtexi
   hdca [extracellular space] => hdca [periplasm]

509. ijo1366_ECOLI_1531_FACOAL160t2pp_nottransport
   ATP [cytosol] + CoA [cytosol] + H+ [periplasm] + hdca [periplasm] => PPi [cytosol] + AMP [cytosol] + H+ [cytosol] + Palmitoyl-CoA [cytosol]

510. ijo1366_T_ECOLI_1920_ISETACtex
   isetac [extracellular space] <=> isetac [periplasm]

511. ijo1366_T_ECOLI_1575_ISETACabcpp
   H2O [cytosol] + ATP [cytosol] + isetac [periplasm] => ADP [cytosol] + Phosphate [cytosol] + H+ [cytosol] + isetac [cytosol]

512. ijo1366_T_ECOLI_1942_MALTTTRtexi
   maltttr [extracellular space] => maltttr [periplasm]

513. ijo1366_T_ECOLI_1586_MALTTTRabcpp
   H2O [cytosol] + ATP [cytosol] + maltttr [periplasm] => ADP [cytosol] + Phosphate [cytosol] + H+ [cytosol] + maltttr [cytosol]

514. T_ECOLI_1746_FEOXAMUtpp
   H+ [periplasm] + feoxam-un [cytosol] => H+ [cytosol] + feoxam-un [periplasm]

515. T_ECOLI_1747_FEOXAMUtex
   H+ [periplasm] + feoxam-un [periplasm] => H+ [cytosol] + feoxam-un [extracellular space]

516. Ferroxamine (minus Fe3) secretion (to extracellular)
   H+ [periplasm] + feoxam-un [periplasm] => H+ [cytosol] + feoxam-un [extracellular space]

517. ijo1366_T_ECOLI_1995_OCTAtex
   octanoate [extracellular space] <=> octa [periplasm]

518. ijo1366_ECOLI_1536_FACOAL80t2pp_nottransport
   ATP [cytosol] + CoA [cytosol] + H+ [periplasm] + octa [periplasm] => PPi [cytosol] + AMP [cytosol] + H+ [cytosol] + occoa [cytosol]

519. ijo1366_T_ECOLI_1494_AMPtex
   amp [extracellular space] <=> amp [periplasm]

520. ijo1366_T_ECOLI_1717_DURItex
   duri [extracellular space] <=> duri [periplasm]

521. ijo1366_T_ECOLI_1718_DURIt2pp
   H+ [periplasm] + duri [periplasm] => H+ [cytosol] + Deoxyuridine [cytosol]

522. ijo1366_T_ECOLI_2020_RIBtex
   rib-D [extracellular space] <=> rib-D [periplasm]

523. ijo1366_T_ECOLI_1630_RIBabcpp
   H2O [cytosol] + ATP [cytosol] + rib-D [periplasm] => ADP [cytosol] + Phosphate [cytosol] + H+ [cytosol] + rib-D [cytosol]

524. ijo1366_T_ECOLI_1370_THD2pp
   NADH [cytosol] + NADP [cytosol] + 2 H+ [periplasm] => NAD [cytosol] + NADPH [cytosol] + 2 H+ [cytosol]

525. ijo1366_T_ECOLI_1480_BALAtex
   ala-B [extracellular space] <=> ala-B [periplasm]

526. ijo1366_T_ECOLI_1481_BALAt2pp
   H+ [periplasm] + ala-B [periplasm] => H+ [cytosol] + ala-B [cytosol]

527. ijo1366_T_ECOLI_2058_UDPGALtex
   udpgal [extracellular space] <=> udpgal [periplasm]

528. ijo1366_T_ECOLI_1444_5DGLCNtex
   5dglcn [extracellular space] <=> 5dglcn [periplasm]

529. ijo1366_T_ECOLI_1445_5DGLCNt2rpp
   H+ [periplasm] + 5dglcn [periplasm] <=> H+ [cytosol] + 5dglcn [cytosol]

530. ijo1366_T_ECOLI_1952_METSOX2tex
   metsox-R-L [extracellular space] <=> metsox-R-L [periplasm]